Model Exported from COBRA Toolbox (emilpaulitz/PCM): Purine metabolism
Organism: an organism or community that the file does not name
56 reactions and 25 genes.

1. 1-(5'-phosphoribosyl)-5-amino-4-(N-succinocarboxamide)-imidazole AMP-lyase, EC 4.3.2.2
   (2S)-2-[5-amino-1-(5-O-phosphonato-beta-D-ribosyl)imidazole-4-carboxamido]succinate + 1.83415 prot_G00073 → 5-amino-1-(5-phospho-D-ribosyl)imidazole-4-carboxamide + Fumarate  (chloroplast)
   Genes: ATAre_6_1G41180

2. 1-(5'-phosphoribosyl)-5-amino-4-(N-succinocarboxamide)-imidazole AMP-lyase, EC 4.3.2.2
   (2S)-2-[5-amino-1-(5-O-phosphonato-beta-D-ribosyl)imidazole-4-carboxamido]succinate + 1.85504 prot_G01075 → 5-amino-1-(5-phospho-D-ribosyl)imidazole-4-carboxamide + Fumarate  (chloroplast)
   Genes: ATAre_6_4G25870

3. IMP_L-Aspartate ligase, EC 6.3.4.4
   Aspartate + Inosine 5-Monophosphate + Guanosine triphosphate + 2.22742 prot_G00768 → Orthophosphate + 2 H+, proton + adenylo-succinate + Guanosine diphosphate  (chloroplast)
   Genes: ATAre_6_3G52570

4. AMP aminohydrolase, EC 3.5.4.17, 3.5.4.6
   Adenosine 5-monophosphate + H2O, water + H+, proton + 0.44804 prot_standard → Inosine 5-Monophosphate + Ammonia  (chloroplast)
   Note: Evidence and GPR from Uniprot or BRENDA

5. IMP 1,2-hydrolase (decyclizing), EC 3.5.4.10
   H2O, water + Inosine 5-Monophosphate + 1.74961 prot_G00536 → 5-Formamidoimidazole-4-carboxamide ribotide  (chloroplast)
   Genes: ATAre_6_2G33760

6. IMP 1,2-hydrolase (decyclizing) (reversible), EC 3.5.4.10
   5-Formamidoimidazole-4-carboxamide ribotide + 1.74961 prot_G00536 → H2O, water + Inosine 5-Monophosphate  (chloroplast)
   Genes: ATAre_6_2G33760

7. ATP pyrophosphohydrolase, EC 3.1.4.1, 3.6.1.8, 3.6.1.9
   H2O, water + Adenosine 5-triphosphate + 0.44804 prot_standard → Adenosine 5-monophosphate + Diphosphate, Pyrophosphate + H+, proton  (chloroplast)

8. ATP:AMP phosphotransferase, EC 2.7.4.3
   Adenosine 5-monophosphate + Adenosine 5-triphosphate + 0.0172159 prot_G01547 → 2 Adenosine 5-diphosphate  (chloroplast)
   Genes: ATAre_6_5G35360

9. ATP:AMP phosphotransferase (reversible), EC 2.7.4.3
   2 Adenosine 5-diphosphate + 0.0172159 prot_G01547 → Adenosine 5-monophosphate + Adenosine 5-triphosphate  (chloroplast)
   Genes: ATAre_6_5G35360

10. adenosine 5'-monophosphate phosphohydrolase, EC 3.1.3.5
   Adenosine 5-monophosphate + H2O, water + 0.44804 prot_standard → Orthophosphate + Adenosine  (chloroplast)
   Note: Evidence and GPR from Uniprot or BRENDA

11. ATP:adenosine 5'-phosphotransferase, EC 2.7.1.20
   Adenosine 5-triphosphate + Adenosine + 0.44804 prot_standard → Adenosine 5-monophosphate + Adenosine 5-diphosphate + H+, proton  (chloroplast)
   Note: Evidence and GPR from Uniprot or BRENDA

12. AMP:diphosphate phospho-D-ribosyltransferase, EC 2.4.2.7
   Adenosine 5-monophosphate + Diphosphate, Pyrophosphate + 0.0271564 prot_P31166 → Adenine + 5-Phosphoribosyl 1-pyrophosphate  (chloroplast)
   Genes: At1g27450

13. AMP:diphosphate phospho-D-ribosyltransferase (reversible), EC 2.4.2.7
   Adenine + 5-Phosphoribosyl 1-pyrophosphate + 0.785876 prot_P31166 → Adenosine 5-monophosphate + Diphosphate, Pyrophosphate  (chloroplast)
   Genes: At1g27450

14. guanosine-3',5'-bis(diphosphate) 3'-diphosphohydrolase (reversible), EC 3.1.7.2
   Diphosphate, Pyrophosphate + H+, proton + Guanosine diphosphate + 0.44804 prot_standard → H2O, water + Guanosine 3',5'-bis(diphosphate)  (chloroplast)
   Note: Evidence and GPR from Uniprot or BRENDA

15. GTP phosphohydrolase, EC 3.6.1.5, 3.6.5.1, 3.6.5.2, 3.6.5.3
   H2O, water + Guanosine triphosphate + 0.44804 prot_standard → Orthophosphate + H+, proton + Guanosine diphosphate  (chloroplast)
   Note: Imported from aragem model, gpr from Uniprot

16. ATP:GMP phosphotransferase (reversible), EC 2.7.4.8
   Adenosine 5-diphosphate + 2 H+, proton + Guanosine diphosphate + 0.126103 prot_Q94JM2 → Adenosine 5-triphosphate + GMP  (chloroplast)
   Genes: At3g06200
   Note: Imported from aragem model, gpr from Uniprot

17. ATP:GDP phosphotransferase, EC 2.7.4.6
   Adenosine 5-triphosphate + Guanosine diphosphate + 0.00284732 prot_G01521 → Adenosine 5-diphosphate + Guanosine triphosphate  (chloroplast)
   Genes: ATAre_6_5G61300

18. ATP:IDP phosphotransferase (reversible), EC 2.7.4.6
   Adenosine 5-diphosphate + ITP + 0.00284732 prot_G01521 → Adenosine 5-triphosphate + H+, proton + IDP  (chloroplast)
   Genes: ATAre_6_5G61300

19. ATP:GMP phosphotransferase, EC 2.7.4.8
   Adenosine 5-triphosphate + GMP + 0.126103 prot_Q94JM2 → Adenosine 5-diphosphate + 2 H+, proton + Guanosine diphosphate  (chloroplast)
   Genes: At3g06200
   Note: Imported from aragem model, gpr from Uniprot

20. 2'-deoxyadenosine 5'-diphosphate:oxidized-thioredoxin 2'-oxidoreductase, EC 1.17.4.1
   Adenosine 5-diphosphate + Thioredoxin + 0.44804 prot_standard → H2O, water + dADP + Thioredoxin disulfide  (chloroplast)
   Note: Evidence and GPR from Uniprot or BRENDA

21. guanosine-3',5'-bis(diphosphate) 3'-diphosphohydrolase, EC 3.1.7.2
   H2O, water + Guanosine 3',5'-bis(diphosphate) + 0.44804 prot_standard → Diphosphate, Pyrophosphate + H+, proton + Guanosine diphosphate  (chloroplast)
   Note: Evidence and GPR from Uniprot or BRENDA

22. 5-phosphoribosylamine:diphosphate phospho-alpha-D-ribosyltransferase (glutamate-amidating), EC 2.4.2.14
   Diphosphate, Pyrophosphate + Glutamate + 5-phospho-beta-D-ribosylaminium + 0.00689183 prot_G00614 → H2O, water + Glutamine + 5-Phosphoribosyl 1-pyrophosphate  (chloroplast)
   Genes: ATAre_6_2G16630

23. ADP-ribose ribophosphohydrolase, EC 3.6.1.13, 3.6.1.21, 3.6.1.53
   H2O, water + ADP-ribose + 71.2824 prot_P93740 → Adenosine 5-monophosphate + 4 H+, proton + D-Ribose 5-phosphate  (chloroplast)
   Genes: At2g42070
   Note: Imported from aragem model, gpr from Uniprot

24. ATP:adenylylsulfate 3'-phosphotransferase, EC 2.7.1.25
   Adenosine 5-triphosphate + 3 H+, proton + Adenosine 5-phosphosulfate + 0.165483 prot_Q43295 → Adenosine 5-diphosphate + 3'-Phosphoadenylyl sulfate  (chloroplast)
   Genes: At2g14750
   Note: Imported from aragem model, gpr from Uniprot

25. ATP:adenylylsulfate 3'-phosphotransferase, EC 2.7.1.25
   Adenosine 5-triphosphate + 3 H+, proton + Adenosine 5-phosphosulfate + 0.17765 prot_O49196 → Adenosine 5-diphosphate + 3'-Phosphoadenylyl sulfate  (chloroplast)
   Genes: At4g39940
   Note: Imported from aragem model, gpr from Uniprot

26. ATP:adenylylsulfate 3'-phosphotransferase, EC 2.7.1.25
   Adenosine 5-triphosphate + 3 H+, proton + Adenosine 5-phosphosulfate + 0.18925 prot_Q84JF0 → Adenosine 5-diphosphate + 3'-Phosphoadenylyl sulfate  (chloroplast)
   Genes: At5g67520
   Note: Imported from aragem model, gpr from Uniprot

27. ATP:IDP phosphotransferase, EC 2.7.4.6
   Adenosine 5-triphosphate + H+, proton + IDP + 0.00284732 prot_G01521 → Adenosine 5-diphosphate + ITP  (chloroplast)
   Genes: ATAre_6_5G61300

28. D-Ribose 1,5-phosphomutase (reversible), EC 5.4.2.2
   2 H+, proton + D-Ribose 5-phosphate + 0.0474518 prot_Q9SCY0 → alpha-D-Ribose 1-phosphate  (chloroplast)
   Genes: At5g51820

29. D-Ribose 1,5-phosphomutase, EC 5.4.2.2
   alpha-D-Ribose 1-phosphate + 0.0474518 prot_Q9SCY0 → 2 H+, proton + D-Ribose 5-phosphate  (chloroplast)
   Genes: At5g51820

30. IMP:NAD+ oxidoreductase, EC 1.1.1.205
   H2O, water + H+, proton + Inosine 5-Monophosphate + NAD+ + 0.44804 prot_standard → NADH + Xanthosine 5'-phosphate  (chloroplast)
   Note: Evidence and GPR from Uniprot or BRENDA

31. IMP:NAD+ oxidoreductase (reversible), EC 1.1.1.205
   NADH + Xanthosine 5'-phosphate + 0.44804 prot_standard → H2O, water + H+, proton + Inosine 5-Monophosphate + NAD+  (chloroplast)
   Note: Evidence and GPR from Uniprot or BRENDA

32. ADP-ribose ribophosphohydrolase, EC 3.6.1.13, 3.6.1.21, 3.6.1.53
   H2O, water + ADP-ribose + 79.2917 prot_Q9SZ63 → Adenosine 5-monophosphate + 4 H+, proton + D-Ribose 5-phosphate  (chloroplast)
   Genes: At4g11980
   Note: Imported from aragem model, gpr from Uniprot

33. ATP:guanosine 5'-phosphotransferase, EC 2.7.1.73
   Adenosine 5-triphosphate + H+, proton + Guanosine + 0.44804 prot_standard → Adenosine 5-diphosphate + GMP  (chloroplast)
   Note: Evidence and GPR from Uniprot or BRENDA

34. guanosine 5'-monophosphate phosphohydrolase, EC 3.1.3.5
   H2O, water + GMP + 0.44804 prot_standard → Orthophosphate + 2 H+, proton + Guanosine  (chloroplast)
   Note: Evidence and GPR from Uniprot or BRENDA

35. ATP:dGDP phosphotransferase, EC 2.7.4.6
   Adenosine 5-triphosphate + H+, proton + dGDP + 0.00342846 prot_O49203 → Adenosine 5-diphosphate + dGTP  (chloroplast)
   Genes: At4g11010

36. ATP:dGDP phosphotransferase, EC 2.7.4.6
   Adenosine 5-triphosphate + H+, proton + dGDP + 0.00343365 prot_Q8LAH8 → Adenosine 5-diphosphate + dGTP  (chloroplast)
   Genes: At4g23900

37. ATP:dGDP phosphotransferase, EC 2.7.4.6
   Adenosine 5-triphosphate + H+, proton + dGDP + 0.00340394 prot_O64903 → Adenosine 5-diphosphate + dGTP  (chloroplast)
   Genes: At5g63310

38. 2'-deoxyguanosine 5'-diphosphate:oxidized-thioredoxin 2'-oxidoreductase, EC 1.17.4.1
   3 H+, proton + Thioredoxin + Guanosine diphosphate + 0.44804 prot_standard → H2O, water + Thioredoxin disulfide + dGDP  (chloroplast)
   Note: Evidence and GPR from Uniprot or BRENDA

39. 5-phosphoribosylamine:diphosphate phospho-alpha-D-ribosyltransferase (glutamate-amidating) (reversible), EC 2.4.2.14
   H2O, water + Glutamine + 5-Phosphoribosyl 1-pyrophosphate + 0.00689183 prot_G00614 → Diphosphate, Pyrophosphate + Glutamate + 5-phospho-beta-D-ribosylaminium  (chloroplast)
   Genes: ATAre_6_2G16630

40. 5-phosphoribosylamine:diphosphate phospho-alpha-D-ribosyltransferase (glutamate-amidating), EC 2.4.2.14
   Diphosphate, Pyrophosphate + Glutamate + 5-phospho-beta-D-ribosylaminium + 0.00679554 prot_G01080 → H2O, water + Glutamine + 5-Phosphoribosyl 1-pyrophosphate  (chloroplast)
   Genes: ATAre_6_4G41940

41. 5-phosphoribosylamine:diphosphate phospho-alpha-D-ribosyltransferase (glutamate-amidating) (reversible), EC 2.4.2.14
   H2O, water + Glutamine + 5-Phosphoribosyl 1-pyrophosphate + 0.00679554 prot_G01080 → Diphosphate, Pyrophosphate + Glutamate + 5-phospho-beta-D-ribosylaminium  (chloroplast)
   Genes: ATAre_6_4G41940

42. 5-phosphoribosylamine:diphosphate phospho-alpha-D-ribosyltransferase (glutamate-amidating), EC 2.4.2.14
   Diphosphate, Pyrophosphate + Glutamate + 5-phospho-beta-D-ribosylaminium + 0.00647596 prot_G01167 → H2O, water + Glutamine + 5-Phosphoribosyl 1-pyrophosphate  (chloroplast)
   Genes: ATAre_6_4G45910

43. 5-phosphoribosylamine:diphosphate phospho-alpha-D-ribosyltransferase (glutamate-amidating) (reversible), EC 2.4.2.14
   H2O, water + Glutamine + 5-Phosphoribosyl 1-pyrophosphate + 0.00647596 prot_G01167 → Diphosphate, Pyrophosphate + Glutamate + 5-phospho-beta-D-ribosylaminium  (chloroplast)
   Genes: ATAre_6_4G45910

44. xanthosine-5'-phosphate:L-glutamine amido-ligase (AMP-forming), EC 6.3.5.2
   H2O, water + Adenosine 5-triphosphate + Glutamine + Xanthosine 5'-phosphate + 0.44804 prot_standard → Adenosine 5-monophosphate + Diphosphate, Pyrophosphate + Glutamate + 2 H+, proton + GMP  (chloroplast)
   Note: Evidence and GPR from Uniprot or BRENDA

45. 1-(5-phospho-D-ribosyl)-5-amino-4-imidazolecarboxylate carboxy-lyase, EC 4.1.1.21
   H+, proton + 5-amino-1-(5-phosphonato-D-ribosyl)imidazolium-4-carboxylate + 0.209798 prot_G00554 → 5-Aminoimidazole ribonucleotide + CO2, carbon dioxide  (chloroplast)
   Genes: ATAre_6_2G36340

46. 1-(5-phospho-D-ribosyl)-5-amino-4-imidazolecarboxylate carboxy-lyase (reversible), EC 4.1.1.21
   5-Aminoimidazole ribonucleotide + CO2, carbon dioxide + 0.209798 prot_G00554 → H+, proton + 5-amino-1-(5-phosphonato-D-ribosyl)imidazolium-4-carboxylate  (chloroplast)
   Genes: ATAre_6_2G36340

47. rxn01375, EC 3.6.1.21
   H2O, water + ADP-ribose + 1.50063 prot_Q9SZ63 → Adenosine 5-monophosphate + 2 H+, proton + alpha-D-Ribose 1-phosphate  (chloroplast)
   Genes: At4g11980
   Note: Imported from aragem model, gpr from Uniprot

48. xanthosine-5'-phosphate:ammonia ligase (AMP-forming), EC 6.3.5.2
   Adenosine 5-triphosphate + Xanthosine 5'-phosphate + Ammonia + 0.44804 prot_standard → Adenosine 5-monophosphate + Diphosphate, Pyrophosphate + 2 H+, proton + GMP  (chloroplast)
   Note: Evidence and GPR from Uniprot or BRENDA

49. ATP:dADP phosphotransferase, EC 2.7.4.6
   Adenosine 5-triphosphate + dADP + 0.00284732 prot_G01521 → Adenosine 5-diphosphate + dATP  (chloroplast)
   Genes: ATAre_6_5G61300

50. ATP:GTP 3'-diphosphotransferase, EC 2.7.6.5
   Adenosine 5-triphosphate + Guanosine triphosphate + 0.174355 prot_Q9SYH1 → Adenosine 5-monophosphate + Guanosine 3'-diphosphate 5'-triphosphate  (chloroplast)
   Genes: At1g54130
   Note: Imported from aragem model, gpr from Uniprot

51. ATP:GTP 3'-diphosphotransferase, EC 2.7.6.5
   Adenosine 5-triphosphate + Guanosine triphosphate + 0.172887 prot_Q9LVJ3 → Adenosine 5-monophosphate + Guanosine 3'-diphosphate 5'-triphosphate  (chloroplast)
   Genes: At3g14050
   Note: Imported from aragem model, gpr from Uniprot

52. ATP:GTP 3'-diphosphotransferase, EC 2.7.6.5
   Adenosine 5-triphosphate + Guanosine triphosphate + 0.145621 prot_Q84R11 → Adenosine 5-monophosphate + Guanosine 3'-diphosphate 5'-triphosphate  (chloroplast)
   Genes: At3g17470
   Note: Imported from aragem model, gpr from Uniprot

53. ATP:GTP 3'-diphosphotransferase, EC 2.7.6.5
   Adenosine 5-triphosphate + Guanosine triphosphate + 0.215857 prot_F4JHA2 → Adenosine 5-monophosphate + Guanosine 3'-diphosphate 5'-triphosphate  (chloroplast)
   Genes: At4g02260
   Note: Imported from aragem model, gpr from Uniprot

54. formate:N1-(5-phospho-beta-D-ribosyl)glycinamide ligase (ADP-forming), EC 6.3.1.21
   Adenosine 5-triphosphate + Formate + 5-phosphoribosylglycineamide + 0.44804 prot_standard → Adenosine 5-diphosphate + Orthophosphate + H+, proton + 5-phosphoribosyl-formylglycinamide  (chloroplast)
   Note: Evidence and GPR from Uniprot or BRENDA

55. N6-(1,2-dicarboxyethyl)AMP AMP-lyase (fumarate-forming), EC 4.3.2.2
   adenylo-succinate + 1.83415 prot_G00073 → Adenosine 5-monophosphate + Fumarate  (chloroplast)
   Genes: ATAre_6_1G41180

56. N6-(1,2-dicarboxyethyl)AMP AMP-lyase (fumarate-forming), EC 4.3.2.2
   adenylo-succinate + 1.85504 prot_G01075 → Adenosine 5-monophosphate + Fumarate  (chloroplast)
   Genes: ATAre_6_4G25870